Heme synthesis in Streptococcus pneumoniae GA19101
Subsystem of AGORA2 Streptococcus pneumoniae GA19101, a genome-scale metabolic model of Streptococcus pneumoniae GA19101, version 2.01. It holds 7 reactions and 2 genes.

- Fe2+ + Protoporphyrin => 2 H+ + Protoheme in the cytosol. Ferrochelatase, Cytosol, encoded by CN56_RS07695. MetaNetX MNXR70157.
- L-Glutamate 1-semialdehyde <=> 5-Amino-4-oxopentanoate in the cytosol. glutamate-1-semialdehyde aminotransferase (EC 5.4.3.8), no gene assigned. MetaNetX MNXR2422.
- 2 5-Amino-4-oxopentanoate => 2 H2O + H+ + Porphobilinogen in the cytosol. Porphobilinogen Synthase (EC 4.2.1.24), no gene assigned. Rhea 24067; KEGG R00036; MetaNetX MNXR103095.
- H2O + 4 Porphobilinogen => Hydroxymethylbilane + 4 Ammonium in the cytosol. Hydroxymethylbilane Synthase (EC 2.5.1.61, 4.3.1.8), no gene assigned. Rhea 13188; KEGG R00084; MetaNetX MNXR100658.
- Hydroxymethylbilane => H2O + Uroporphyrinogen III in the cytosol. Uroporphyrinogen-Iii Synthase (EC 4.2.1.75), no gene assigned. KEGG R03165; MetaNetX MNXR105139.
- 4 H+ + Uroporphyrinogen III => 4 CO2 + Coproporphyrinogen III in the cytosol. Uroporphyrinogen Decarboxylase (Uroporphyrinogen Iii) (EC 4.1.1.37), no gene assigned. KEGG R03197; MetaNetX MNXR105140.
- Coproporphyrinogen III + 2 H+ + O2 => 2 CO2 + 2 H2O + Protoporphyrinogen IX in the cytosol. Coproporphyrinogen Oxidase (O2 Required) (EC 1.3.3.3), encoded by CN56_RS09695. Rhea 18260; KEGG R03220; MetaNetX MNXR96880.